One subsystem of agita_genomic (mishakula-group/Dechloromonas_agitata_GSM), a genome-scale metabolic model of an organism or community that the file does not name: 12 reactions and 3 genes.

reaction | equation | compartment | EC | gene rule | PMID
rxn03391 | S-Adenosyl-L-methionine-c0 + 2-Hexaprenyl-6-methoxy-1,4-benzoquinone → H+-c0 + S-Adenosyl-homocysteine-c0 + 2-Hexaprenyl-3-methyl-6-methoxy-1,4-benzoquinone | cytosol | 2.1.1.201 | NZ_KI912532_1_1001375_1002097 | -
S-adenosyl-L-methionine:3-(all-trans-octaprenyl)benzene-1,2-diol 2-O-methyltransferase | S-Adenosyl-L-methionine-c0 + 2-Octaprenyl-6-hydroxyphenol-c0 ⇌ H+-c0 + S-Adenosyl-homocysteine-c0 + 2-Octaprenyl-6-methoxyphenol-c0 | cytosol | 2.1.1.222 | NZ_KI912532_1_3338645_3339340 | -
S-adenosyl-L-methionine:2-nonaprenyl-3-methyl-5-hydroxy-6-methoxy-1,4-benzoquinone 3-O-methyltransferase | S-Adenosyl-L-methionine-c0 + 3-Demethylubiquinone-9 ⇌ S-Adenosyl-homocysteine-c0 + Ubiquinone-9 | cytosol | 2.1.1.64 | NZ_KI912532_1_3338645_3339340 | -
5-demethylubiquinone-8 methyltransferase | S-Adenosyl-L-methionine-c0 + 2-Octaprenyl-3-methyl-5-hydroxy-6-methoxy-1,4-benzoquinol-c0 ⇌ H+-c0 + S-Adenosyl-homocysteine-c0 + Ubiquinol-8-c0 | cytosol | 2.1.1.64 | NZ_KI912532_1_3338645_3339340 | -
3-demethylubiquinone-9 3-o-methyltransferase | S-Adenosyl-L-methionine-c0 + 2-Octaprenyl-3-methyl-5-hydroxy-6-methoxy-1,4-benzoquinone ⇌ H+-c0 + S-Adenosyl-homocysteine-c0 + Ubiquinone-8-c0 | cytosol | 2.1.1.64 | NZ_KI912532_1_3338645_3339340 | -
S-adenosyl-L-methionine:3-polyprenylcatechol 1-O-methyltransferase | S-Adenosyl-L-methionine-c0 + 3-Polyprenylcatechol ⇌ H+-c0 + S-Adenosyl-homocysteine-c0 + 2-Polyprenyl-6-methoxyphenol | cytosol | 2.1.1.222 | NZ_KI912532_1_3338645_3339340 | -
R08781 | S-Adenosyl-L-methionine-c0 + 2-Polyprenyl-3-methyl-5-hydroxy-6-methoxy-1,4-benzoquinone ⇌ H+-c0 + S-Adenosyl-homocysteine-c0 + Q | cytosol | 2.1.1.64 | NZ_KI912532_1_3338645_3339340 | -
URFGTT | S-Adenosyl-L-methionine-c0 + 2-Octaprenyl-6-methoxy-1,4-benzoquinone-c0 → H+-c0 + S-Adenosyl-homocysteine-c0 + 2-Octaprenyl-3-methyl-6-methoxy-1,4-benzoquinone-c0 | cytosol | 2.1.1.201 | NZ_KI912532_1_1001375_1002097 | -
R05616 | 4-Hydroxybenzoate-c0 + all-trans-Hexaprenyl diphosphate-c0 → PPi-c0 + H+-c0 + 3-Hexaprenyl-4-hydroxybenzoate-c0 | cytosol | 2.5.1.39 | NZ_KI912532_1_480852_480013 | -
solanesyl-diphosphate:4-hydroxybenzoate nonaprenyltransferase | 4-Hydroxybenzoate-c0 + Solanesyl diphosphate → PPi-c0 + H+-c0 + Nonaprenyl-4-hydroxybenzoate | cytosol | 2.5.1.39 | NZ_KI912532_1_480852_480013 | -
2-Octaprenyl-6-methoxy-benzoquinol methylase | S-Adenosyl-L-methionine-c0 + 2-Octaprenyl-6-methoxy-1,4-benzoquinol-c0 → H+-c0 + S-Adenosyl-homocysteine-c0 + 2-Octaprenyl3-methyl-6-methoxy- 1,4-benzoquinol-c0 | cytosol | 2.1.1.201 | NZ_KI912532_1_1001375_1002097 | -
R08774 | S-Adenosyl-L-methionine-c0 + 2-Polyprenyl-6-methoxy-1,4-benzoquinone → H+-c0 + S-Adenosyl-homocysteine-c0 + 2-Polyprenyl-3-methyl-6-methoxy-1,4-benzoquinone | cytosol | 2.1.1.201 | NZ_KI912532_1_1001375_1002097 | -

Subsystem: ubiquinol-7 biosynthesis (prokaryotic)